AGORA2 Enterococcus faecalis B1851: genome-scale metabolic model of Enterococcus faecalis B1851 (version 2.01)
AGORA2 reconstructs the metabolism of human-associated microbes: drafts from KBase/ModelSEED refined with the DEMETER pipeline (Heinken et al. 2023, PMID 36658342).

The model has 1233 reactions, 1065 metabolites and 784 genes. Metabolites by compartment: cytosol 900, extracellular space 165.

Subsystems (reactions, genes):
- Exchange/demand reaction: 180, 126
- Transport, extracellular: 174, 180
- Glycerophospholipid metabolism: 155, 21
- Fatty acid synthesis: 109, 6
- Nucleotide interconversion: 71, 37
- Cell wall biosynthesis: 64, 29
- Glycolysis/gluconeogenesis: 30, 36
- Ubiquinone and other terpenoid-quinone biosynthesis: 24, 11
- Folate metabolism: 22, 17
- Pyrimidine synthesis: 22, 15
- Pentose phosphate pathway: 20, 16
- Peptide metabolism: 18, 2
- Pyruvate metabolism: 17, 23
- Pyrimidine catabolism: 16, 12
- Valine, leucine, and isoleucine metabolism: 14, 7
- Arginine and proline metabolism: 14, 17
- Purine catabolism: 12, 12
- Aminosugar metabolism: 12, 16
- Terpenoid backbone biosynthesis: 12, 6
- Vitamin B12 metabolism: 11, 1
- CoA synthesis: 11, 12
- Purine synthesis: 11, 12
- Methionine and cysteine metabolism: 11, 16
- Reactions with no subsystem: 11, 10
- Phenylalanine metabolism: 11, 14
- Fructose and mannose metabolism: 11, 9
- NAD metabolism: 11, 9
- Glycine, serine, alanine, and threonine metabolism: 10, 8
- Starch and sucrose metabolism: 10, 12
- Thiamine metabolism: 9, 10
- Galactose metabolism: 8, 13
- Lysine metabolism: 7, 6
- Pentose and glucuronate interconversions: 7, 9
- Heme synthesis: 7, 2
- Alanine and aspartate metabolism: 6, 7
- Glutamate metabolism: 6, 6
- Drug metabolism: 6, 7
- Vitamin B2 metabolism: 6, 7
- Tyrosine metabolism: 5, 6
- Squalene and cholesterol synthesis: 5, 5
- Propanoate metabolism: 4, 4
- Nucleotide salvage pathway: 4, 4
- Glutathione metabolism: 4, 4
- Citric acid cycle: 4, 6
- Cholesterol metabolism: 4, 5
- Urea cycle: 4, 1
- Fatty acid oxidation: 3, 5
- Butanoate metabolism: 3, 2
- Plant polysaccharide degradation: 3, 0
- Inositol phosphate metabolism: 3, 1
- Glyoxylate and dicarboxylate metabolism: 3, 2
- ROS detoxification: 3, 3
- Benzoate degradation: 2, 2
- Vitamin B6 metabolism: 2, 1
- Nucleotide sugar metabolism: 2, 3
- tRNA Charging: 2, 1
- Selenoamino acid metabolism: 2, 2
- Unassigned: 2, 5
- Aminobenzoate degradation: 1, 1
- Ascorbate and aldarate metabolism: 1, 1
- Beta-alanine metabolism: 1, 1
- Biotin metabolism: 1, 3
- Heparan sulfate degradation: 1, 3
- Tetrahydrobiopterin metabolism: 1, 1
- Miscellaneous: 1, 0
- Biosynthesis of siderophore group nonribosomal peptides: 1, 1
- Oxidative phosphorylation: 1, 1
- Lipoate metabolism: 1, 2
- Lipopolysaccharide biosynthesis: 1, 1
- Others: 1, 1
- Sulfur metabolism: 1, 2